Amino sugar and nucleotide sugar metabolism in Helicobacter pylori (strain 52)
Subsystem of Path2Models BMID000000142835, a genome-scale metabolic model of Helicobacter pylori (strain 52). It holds 23 reactions and 18 genes.
The model assigns no subsystems; reactions are grouped by the KEGG pathway of their KEGG reaction, so a group may be only a fragment of its pathway. Arrows are two-way because the pipeline did not curate directions.

reaction | equation | compartment | EC | gene rule | PMID
UTP:alpha-D-glucose-1-phosphate uridylyltransferase | H(+) + diphosphate(3-) + UDP-D-glucose(2-) ⇌ H(+) + UTP (3-) + alpha-D-glucose 1-phosphate(2-) | intracellular | 2.7.7.9 | HPKB_0698 | -
alpha-D-Glucose 1-phosphate 1,6-phosphomutase | alpha-D-glucose 6-phosphate(2-) ⇌ alpha-D-glucose 1-phosphate(2-) | intracellular | 5.4.2.10, 5.4.2.2, 5.4.2.5, 5.4.2.6, 5.4.2.8 | HPKB_1211 | -
UTP:N-acetyl-alpha-D-glucosamine-1-phosphate uridylyltransferase | H(+) + diphosphate(3-) + UDP-N-acetyl-alpha-D-glucosamine(2-) ⇌ H(+) + UTP (3-) + N-acetyl-alpha-D-glucosamine 1-phosphate(2-) | intracellular | 2.7.7.23 | HPKB_0665 | -
Acetyl-CoA:D-glucosamine-1-phosphate N-acetyltransferase | H(+) + CoA + N-acetyl-alpha-D-glucosamine 1-phosphate(2-) ⇌ acetyl-CoA(4-) + alpha-D-glucosamine 1-phosphate(1-) | intracellular | 2.3.1.157 | HPKB_0665 | -
D-Glucosamine 1-phosphate 1,6-phosphomutase | alpha-D-glucosamine 1-phosphate(1-) ⇌ 2-ammonio-2-deoxy-D-glucopyranose 6-phosphate(1-) | intracellular | 5.4.2.10, 5.4.2.2 | HPKB_0088 | -
L-glutamine:D-fructose-6-phosphate isomerase (deaminating) | L-glutamine zwitterion + beta-D-fructofuranose 6-phosphate(2-) ⇌ 2-ammonio-2-deoxy-D-glucopyranose 6-phosphate(1-) + L-glutamate | intracellular | 2.6.1.16 | HPKB_1433 | -
D-glucosamine-6-phosphate aminohydrolase (ketol isomerizing) | H2O + 2-ammonio-2-deoxy-D-glucopyranose 6-phosphate(1-) ⇌ NH4(+) + beta-D-fructofuranose 6-phosphate(2-) | intracellular | 3.5.99.6 | HPKB_1433 | -
alpha-D-Glucose 6-phosphate ketol-isomerase | beta-D-fructofuranose 6-phosphate(2-) ⇌ alpha-D-glucose 6-phosphate(2-) | intracellular | 5.3.1.9 | HPKB_1096 | -
ATP:alpha-D-glucose 6-phosphotransferase | H(+) + alpha-D-glucose 6-phosphate(2-) + ADP ⇌ ATP + alpha-D-glucose | intracellular | 2.7.1.1, 2.7.1.2 | HPKB_1033 | -
Polyphosphate:D-glucose 6-phosphotransferase | an oligophosphate + alpha-D-glucose ⇌ an oligophosphate + alpha-D-glucose 6-phosphate(2-) | intracellular | 2.7.1.63 | HPKB_1033 | -
UDP-4-amino-4,6-dideoxy-N-acetyl-beta-L-altrosamine:2-oxoglutarate aminotransferase | 2-oxoglutarate + UDP-4-amino-4,6-dideoxy-N-acetyl-beta-L-altrosamine ⇌ UDP-2-acetamido-2,6-dideoxy-beta-L-arabino-hex-4-ulose + L-glutamate | intracellular | 2.6.1.92 | HPKB_1017 | -
UDP-N-acetylglucosamine hydro-lyase (inverting; UDP-2-acetamido-2,6-dideoxy-beta-L-arabino-hexos-4-ulose-forming) | UDP-N-acetyl-alpha-D-glucosamine(2-) ⇌ UDP-2-acetamido-2,6-dideoxy-beta-L-arabino-hex-4-ulose + H2O | intracellular | 4.2.1.115 | HPKB_0505 | -
D-mannose 6-phosphate 1,6-phosphomutase | alpha-D-mannose 1-phosphate(2-) ⇌ D-mannopyranose 6-phosphate(2-) | intracellular | 5.4.2.8 | HPKB_1211 | -
GDP-L-fucose:NADP+ 4-oxidoreductase (3,5-epimerizing) | H(+) + GDP-4-dehydro-6-deoxy-alpha-D-mannose(2-) + NADPH ⇌ GDP-beta-L-fucose(2-) + NADP(+) | intracellular | 1.1.1.271 | HPKB_1278 | -
UDP-N-acetylmuramate:NADP+ oxidoreductase | H(+) + UDP-N-acetyl-3-O-(1-carboxylatovinyl)-alpha-D-glucosamine + NADPH ⇌ NADP(+) + UDP-N-acetyl-alpha-D-muramate | intracellular | 1.1.1.158 | HPKB_1317 | -
UDP-N-acetylmuramate:NADP+ oxidoreductase | H(+) + NADH(2-) + UDP-N-acetyl-3-O-(1-carboxylatovinyl)-alpha-D-glucosamine ⇌ UDP-N-acetyl-alpha-D-muramate + NAD(+) | intracellular | 1.1.1.158 | HPKB_1317 | -
UDP-N-acetyl-2-amino-2-deoxy-alpha-D-glucuronate:NAD+ 3-oxidoreductase | H(+) + NADH(2-) + UDP-2-acetamido-2-deoxy-alpha-D-ribo-hex-3-uluronate ⇌ UDP-N-2-acetamido-2-deoxy-alpha-D-glucuronate + NAD(+) | intracellular | 1.1.1.-, 1.1.1.335 | HPKB_0669 | -
GDP-mannose 4,6-hydro-lyase (GDP-4-dehydro-6-deoxy-D-mannose-forming) | H2O + GDP-4-dehydro-6-deoxy-alpha-D-mannose(2-) ⇌ GDP-alpha-D-mannose | intracellular | 4.2.1.47 | HPKB_1279 | -
UDP-glucose 4-epimerase | UDP-D-glucose(2-) ⇌ UDP-alpha-D-galactose | intracellular | 5.1.3.2 | HPKB_1023 | -
CTP:N-acetylneuraminate cytidylyltransferase | H(+) + diphosphate(3-) + CMP-N-acetyl-beta-neuraminate ⇌ N-acetylneuraminate + CTP(3-) | intracellular | 2.7.7.43 | HPKB_0333 or HPKB_0334 | -
CTP:N-glycoloylneuraminate cytidylyltransferase | H(+) + diphosphate(3-) + CMP-N-glycoloyl-beta-neuraminate(2-) ⇌ N-glycoloylneuraminate + CTP(3-) | intracellular | 2.7.7.43 | HPKB_0333 or HPKB_0334 | -
Phosphoenolpyruvate:UDP-N-acetyl-D-glucosamine 1-carboxyvinyl-transferase | UDP-N-acetyl-alpha-D-glucosamine(2-) + phosphoenolpyruvate ⇌ UDP-N-acetyl-3-O-(1-carboxylatovinyl)-alpha-D-glucosamine + phosphate | intracellular | 2.5.1.7 | HPKB_0696 | -
phosphoenolpyruvate:2,4-bis(acetylamino)-2,4,6-trideoxy-beta-L-altropyranose transferase (phosphate-hydrolysing, 2,7-acetylamino-transfering, 2-carboxy-2-oxoethyl-forming) | H2O + 2,4-diacetamido-2,4,6-trideoxy-beta-L-altrose + phosphoenolpyruvate ⇌ pseudaminate + phosphate | intracellular | 2.5.1.97 | HPKB_0188 | -